One subsystem of AGORA2 Staphylococcus aureus M0408, a genome-scale metabolic model of Staphylococcus aureus M0408, version 2.01: 22 reactions and 23 genes.

1. aspartate kinase, irreversible
   L-aspartate + ATP -> 4-Phospho-L-aspartate + ADP  (cytosol)
   Genes: 1157028.3.1849.peg or 1157028.3.1927.peg

2. aspartate-semialdehyde dehydrogenase, EC 1.2.1.11
   L-Aspartate 4-semialdehyde + NADP+ + phosphate <-> 4-Phospho-L-aspartate + H+ + NADPH  (cytosol)
   Genes: 1157028.3.1848_2.peg

3. choline dehydrogenase, EC 1.1.1.-, 1.1.1.1
   Choline + NAD+ -> betaine aldehyde + H+ + NADH  (cytosol)
   Genes: SYY_RS08340

4. betaine-aldehyde dehydrogenase, EC 1.2.1.8
   betaine aldehyde + H2O + NAD+ -> glycine betaine + 2 H+ + NADH  (cytosol)
   Genes: SYY_RS08335

5. betaine-aldehyde dehydrogenase, EC 1.2.1.8
   betaine aldehyde + H2O + NADP+ -> glycine betaine + 2 H+ + NADPH  (cytosol)
   Genes: SYY_RS08335

6. glycerate dehydrogenase, EC 1.1.1.29
   H+ + 3-hydroxypyruvate + NADH <-> D-glycerate + NAD+  (cytosol)
   Genes: SYY_RS05430 or SYY_RS15850

7. Glycerate dehydrogenase (NADP), EC 1.1.1.79, 1.1.1.81
   H+ + 3-hydroxypyruvate + NADPH <-> D-glycerate + NADP+  (cytosol)
   Genes: SYY_RS05430 or SYY_RS15850

8. homoserine dehydrogenase (NADH), EC 1.1.1.3
   L-homoserine + NAD+ <-> L-Aspartate 4-semialdehyde + H+ + NADH  (cytosol)
   Genes: 1157028.3.1926.peg

9. homoserine dehydrogenase (NADPH), EC 1.1.1.3
   L-homoserine + NADP+ <-> L-Aspartate 4-semialdehyde + H+ + NADPH  (cytosol)
   Genes: 1157028.3.1926.peg

10. homoserine kinase, EC 2.7.1.39
   ATP + L-homoserine -> ADP + H+ + O-phosphonato-L-homoserine(2-)  (cytosol)
   Genes: 1157028.3.1924_6.peg

11. Threonine Synthase, EC 4.2.3.1
   H2O + O-phosphonato-L-homoserine(2-) -> phosphate + L-threonine  (cytosol)
   Genes: 1157028.3.1925.peg

12. Threonine aldolase
   L-threonine -> Acetaldehyde + Glycine  (cytosol)
   Genes: 1157028.3.1938.peg

13. glycine-cleavage complex, EC 1.4.4.2
   Glycine + H+ + Lipoylprotein -> S-Aminomethyldihydrolipoylprotein + CO2  (cytosol)
   Genes: SYY_RS12620 or SYY_RS12615

14. glycine cleavage complex, EC 2.1.2.10
   S-Aminomethyldihydrolipoylprotein + 5,6,7,8-Tetrahydrofolate -> Dihydrolipolprotein + 5,10-Methylenetetrahydrofolate + Ammonium  (cytosol)
   Genes: SYY_RS16015 and SYY_RS12610

15. glycine-cleavage complex, EC 1.8.1.4
   Dihydrolipolprotein + NAD+ -> H+ + Lipoylprotein + NADH  (cytosol)
   Genes: (SYY_RS16015 and unknown gene) or (SYY_RS12615 and SYY_RS16015 and SYY_RS12620)

16. Glycine Hydroxymethyltransferase, Reversible, EC 2.1.2.1
   L-serine + 5,6,7,8-Tetrahydrofolate <-> Glycine + H2O + 5,10-Methylenetetrahydrofolate  (cytosol)
   Genes: 1157028.3.53.peg

17. glycine C-acetyltransferase irreversible
   Acetyl-CoA + Glycine -> L-2-amino-3-oxobutanoic acid + CoA  (cytosol)
   Genes: 1157028.3.2672_4.peg

18. L-threonine dehydrogenase, EC 1.1.1.103
   NAD+ + L-threonine -> L-2-amino-3-oxobutanoic acid + H+ + NADH  (cytosol)
   Genes: 1157028.3.2669.peg

19. L-Threonine Deaminase, EC 4.3.1.19
   L-threonine -> 2-Oxobutanoate + Ammonium  (cytosol)
   Genes: 1157028.3.1103_3.peg or 1157028.3.1803_2.peg

20. 3-Phospho-D-glycerateNAD+ 2-oxidoreductase, EC 1.1.1.95
   3-Phospho-D-glycerate + NAD+ <-> 3-phosphonatooxypyruvate(3-) + H+ + NADH  (cytosol)
   Genes: 1157028.3.1504.peg

21. Phosphoserine Transaminase, EC 2.6.1.52
   3-phosphonatooxypyruvate(3-) + L-glutamate -> 2-Oxoglutarate + O-Phospho-L-serine  (cytosol)
   Genes: 1157028.3.1505_3.peg

22. Phosphoserine Phosphatase (L-Serine), EC 3.1.3.3
   H2O + O-Phospho-L-serine -> phosphate + L-serine  (cytosol)
   Genes: 1157028.3.1503_4.peg

Genes: 1157028.3.1848_2.peg, 1157028.3.1849.peg, 1157028.3.1927.peg, SYY_RS08335, SYY_RS08340, SYY_RS12620, SYY_RS12615, SYY_RS16015, SYY_RS12610, 1157028.3.53.peg, 1157028.3.2672_4.peg, SYY_RS05430, SYY_RS15850, 1157028.3.1926.peg, 1157028.3.1924_6.peg, 1157028.3.1504.peg, 1157028.3.1505_3.peg, 1157028.3.1503_4.peg, 1157028.3.1938.peg, 1157028.3.2669.peg, 1157028.3.1103_3.peg, 1157028.3.1803_2.peg, 1157028.3.1925.peg

Subsystem: Glycine, serine, alanine, and threonine metabolism